Starch and sucrose metabolism in Homo sapiens
Subsystem of ecModel (SysBioChalmers/EnzymeConstrained_humanModels), a genome-scale metabolic model of Homo sapiens. It holds 143 reactions and 33 genes.

reaction | equation | compartment | EC | gene rule | PMID
HMR_4122No1: (No1) | H2O [cytosol] + 2 NAD+ [cytosol] + UDP-glucose [cytosol] + 0.00012626 prot_O60701 [extracellular] → 3 H+ [cytosol] + 2 NADH [cytosol] + UDP-glucuronate [cytosol] | several | - | UGDH | -
arm_HMR_4837: (arm) | H2O + trehalose → pmet_HMR_4837 | extracellular | - | TREH or PGGHG | -
HMR_4837No1: (No1) | pmet_HMR_4837 + 4.196e-07 prot_O43280 → 2 glucose | extracellular | - | TREH | -
HMR_4837No2: (No2) | pmet_HMR_4837 + 2.3624e-05 prot_Q32M88 → 2 glucose | extracellular | - | PGGHG | -
arm_HMR_9727: (arm) | UDP-glucose → pmet_HMR_9727 | cytosol | - | GYS1 or GYS2 or PPP1R3C or PPP1R3B or ENSG00000285343 | -
HMR_9727No1: (No1) | 1.0163e-06 prot_P13807 [extracellular] + pmet_HMR_9727 [cytosol] → UDP [cytosol] + glycogen [cytosol] | several | - | GYS1 | -
HMR_9727No2: (No2) | 1.0163e-06 prot_P54840 [extracellular] + pmet_HMR_9727 [cytosol] → UDP [cytosol] + glycogen [cytosol] | several | - | GYS2 | -
HMR_9727No3: (No3) | pmet_HMR_9727 [cytosol] + 1.0163e-06 prot_Q9UQK1 [extracellular] → UDP [cytosol] + glycogen [cytosol] | several | - | PPP1R3C | -
HMR_9727No4: (No4) | pmet_HMR_9727 [cytosol] + 1.0163e-06 prot_Q86XI6 [extracellular] → UDP [cytosol] + glycogen [cytosol] | several | - | PPP1R3B | -
arm_HMR_8568: (arm) | H2O + maltodecaose → pmet_HMR_8568 | cytosol | - | LYZL1 or AMY1B or AMY1C or AMY1A or AMY2B or AMY2A | -
HMR_8568No1: (No1) | pmet_HMR_8568 [cytosol] + 0.018519 prot_Q6UWQ5 [extracellular] → fructose [cytosol] + maltononaose [cytosol] | several | - | LYZL1 | -
arm_HMR_8570: (arm) | 2 H2O + maltononaose → pmet_HMR_8570 | cytosol | - | LYZL1 or AMY1B or AMY1C or AMY1A or AMY2B or AMY2A | -
HMR_8570No1: (No1) | 0.018519 prot_Q6UWQ5 [extracellular] + pmet_HMR_8570 [cytosol] → 2 fructose [cytosol] + maltoheptaose [cytosol] | several | - | LYZL1 | -
arm_HMR_8572: (arm) | H2O + maltoheptaose → pmet_HMR_8572 | cytosol | - | LYZL1 or AMY1B or AMY1C or AMY1A or AMY2B or AMY2A | -
HMR_8572No1: (No1) | 0.018519 prot_Q6UWQ5 [extracellular] + pmet_HMR_8572 [cytosol] → fructose [cytosol] + maltohexaose [cytosol] | several | - | LYZL1 | -
arm_HMR_8574: (arm) | H2O + maltohexaose → pmet_HMR_8574 | cytosol | - | LYZL1 or AMY1B or AMY1C or AMY1A or AMY2B or AMY2A | -
HMR_8574No1: (No1) | 0.018519 prot_Q6UWQ5 [extracellular] + pmet_HMR_8574 [cytosol] → fructose [cytosol] + maltopentaose [cytosol] | several | - | LYZL1 | -
arm_HMR_8576: (arm) | H2O + maltopentaose → pmet_HMR_8576 | cytosol | - | LYZL1 or AMY1B or AMY1C or AMY1A or AMY2B or AMY2A | -
HMR_8576No1: (No1) | 0.018519 prot_Q6UWQ5 [extracellular] + pmet_HMR_8576 [cytosol] → fructose [cytosol] + maltotetraose [cytosol] | several | - | LYZL1 | -
arm_HMR_8578: (arm) | H2O + maltotetraose → pmet_HMR_8578 | cytosol | - | LYZL1 or AMY1B or AMY1C or AMY1A or AMY2B or AMY2A | -
HMR_8578No1: (No1) | 0.018519 prot_Q6UWQ5 [extracellular] + pmet_HMR_8578 [cytosol] → fructose [cytosol] + maltotriose [cytosol] | several | - | LYZL1 | -
arm_HMR_8591: (arm) | H2O + maltotriose → pmet_HMR_8591 | cytosol | - | GANC or MGAM or ENSG00000282607 | -
HMR_8591No1: (No1) | 1.0443e-05 prot_Q8TET4 [extracellular] + pmet_HMR_8591 [cytosol] → glucose [cytosol] + maltose [cytosol] | several | - | GANC | -
arm_HMR_8582: (arm) | H2O + maltose → pmet_HMR_8582 | cytosol | - | LYZL1 or AMY1B or AMY1C or AMY1A or AMY2B or AMY2A | -
HMR_8582No1: (No1) | 0.018519 prot_Q6UWQ5 [extracellular] + pmet_HMR_8582 [cytosol] → 2 fructose [cytosol] | several | - | LYZL1 | -
HMR_8582No2: (No2) | 6.2704e-07 prot_P04745 [extracellular] + pmet_HMR_8582 [cytosol] → 2 fructose [cytosol] | several | - | AMY1B | -
HMR_8582No3: (No3) | 6.2704e-07 prot_P19961 [extracellular] + pmet_HMR_8582 [cytosol] → 2 fructose [cytosol] | several | - | AMY1C | -
HMR_8582No4: (No4) | 6.2704e-07 prot_P04746 [extracellular] + pmet_HMR_8582 [cytosol] → 2 fructose [cytosol] | several | - | AMY1A | -
arm_HMR_8587: (arm) | H2O + maltose → pmet_HMR_8587 | cytosol | - | GANC or MGAM or ENSG00000282607 | -
HMR_8587No1: (No1) | 1.2626e-05 prot_Q8TET4 [extracellular] + pmet_HMR_8587 [cytosol] → 2 glucose [cytosol] | several | - | GANC | -
HMR_8587No2: (No2) | 5.3419e-06 prot_O43451 [extracellular] + pmet_HMR_8587 [cytosol] → 2 glucose [cytosol] | several | - | MGAM | -
HMR_8591No2: (No2) | 8.4175e-07 prot_O43451 [extracellular] + pmet_HMR_8591 [cytosol] → glucose [cytosol] + maltose [cytosol] | several | - | MGAM | -
arm_HMR_8580: (arm) | H2O + maltotriose → pmet_HMR_8580 | cytosol | - | LYZL1 or AMY1B or AMY1C or AMY1A or AMY2B or AMY2A | -
HMR_8580No1: (No1) | 0.018519 prot_Q6UWQ5 [extracellular] + pmet_HMR_8580 [cytosol] → fructose [cytosol] + maltose [cytosol] | several | - | LYZL1 | -
HMR_8580No2: (No2) | 0.00017361 prot_P04745 [extracellular] + pmet_HMR_8580 [cytosol] → fructose [cytosol] + maltose [cytosol] | several | - | AMY1B | -
HMR_8580No3: (No3) | 0.00017361 prot_P19961 [extracellular] + pmet_HMR_8580 [cytosol] → fructose [cytosol] + maltose [cytosol] | several | - | AMY1C | -
HMR_8580No4: (No4) | 0.00017361 prot_P04746 [extracellular] + pmet_HMR_8580 [cytosol] → fructose [cytosol] + maltose [cytosol] | several | - | AMY1A | -
HMR_8578No2: (No2) | 6.2704e-07 prot_P04745 [extracellular] + pmet_HMR_8578 [cytosol] → fructose [cytosol] + maltotriose [cytosol] | several | - | AMY1B | -
HMR_8578No3: (No3) | 6.2704e-07 prot_P19961 [extracellular] + pmet_HMR_8578 [cytosol] → fructose [cytosol] + maltotriose [cytosol] | several | - | AMY1C | -
HMR_8578No4: (No4) | 6.2704e-07 prot_P04746 [extracellular] + pmet_HMR_8578 [cytosol] → fructose [cytosol] + maltotriose [cytosol] | several | - | AMY1A | -
HMR_8576No2: (No2) | 2.9332e-06 prot_P04745 [extracellular] + pmet_HMR_8576 [cytosol] → fructose [cytosol] + maltotetraose [cytosol] | several | - | AMY1B | -
HMR_8576No3: (No3) | 2.9332e-06 prot_P19961 [extracellular] + pmet_HMR_8576 [cytosol] → fructose [cytosol] + maltotetraose [cytosol] | several | - | AMY1C | -
HMR_8576No4: (No4) | 2.9332e-06 prot_P04746 [extracellular] + pmet_HMR_8576 [cytosol] → fructose [cytosol] + maltotetraose [cytosol] | several | - | AMY1A | -
HMR_8574No2: (No2) | 6.2704e-07 prot_P04745 [extracellular] + pmet_HMR_8574 [cytosol] → fructose [cytosol] + maltopentaose [cytosol] | several | - | AMY1B | -
HMR_8574No3: (No3) | 6.2704e-07 prot_P19961 [extracellular] + pmet_HMR_8574 [cytosol] → fructose [cytosol] + maltopentaose [cytosol] | several | - | AMY1C | -
HMR_8574No4: (No4) | 6.2704e-07 prot_P04746 [extracellular] + pmet_HMR_8574 [cytosol] → fructose [cytosol] + maltopentaose [cytosol] | several | - | AMY1A | -
HMR_8572No2: (No2) | 2.6455e-06 prot_P04745 [extracellular] + pmet_HMR_8572 [cytosol] → fructose [cytosol] + maltohexaose [cytosol] | several | - | AMY1B | -
HMR_8572No3: (No3) | 2.6455e-06 prot_P19961 [extracellular] + pmet_HMR_8572 [cytosol] → fructose [cytosol] + maltohexaose [cytosol] | several | - | AMY1C | -
HMR_8572No4: (No4) | 2.6455e-06 prot_P04746 [extracellular] + pmet_HMR_8572 [cytosol] → fructose [cytosol] + maltohexaose [cytosol] | several | - | AMY1A | -
HMR_8570No2: (No2) | 6.2704e-07 prot_P04745 [extracellular] + pmet_HMR_8570 [cytosol] → 2 fructose [cytosol] + maltoheptaose [cytosol] | several | - | AMY1B | -
HMR_8570No3: (No3) | 6.2704e-07 prot_P19961 [extracellular] + pmet_HMR_8570 [cytosol] → 2 fructose [cytosol] + maltoheptaose [cytosol] | several | - | AMY1C | -
HMR_8570No4: (No4) | 6.2704e-07 prot_P04746 [extracellular] + pmet_HMR_8570 [cytosol] → 2 fructose [cytosol] + maltoheptaose [cytosol] | several | - | AMY1A | -
HMR_8568No2: (No2) | pmet_HMR_8568 [cytosol] + 6.2704e-07 prot_P04745 [extracellular] → fructose [cytosol] + maltononaose [cytosol] | several | - | AMY1B | -
HMR_8568No3: (No3) | pmet_HMR_8568 [cytosol] + 6.2704e-07 prot_P19961 [extracellular] → fructose [cytosol] + maltononaose [cytosol] | several | - | AMY1C | -
HMR_8568No4: (No4) | pmet_HMR_8568 [cytosol] + 6.2704e-07 prot_P04746 [extracellular] → fructose [cytosol] + maltononaose [cytosol] | several | - | AMY1A | -
arm_HMR_8569: (arm) | H2O + maltodecaose → pmet_HMR_8569 | extracellular | - | LYZL1 or AMY1B or AMY1C or AMY1A or AMY2B or AMY2A | -
HMR_8569No1: (No1) | 0.018519 prot_Q6UWQ5 + pmet_HMR_8569 → glucose + maltononaose | extracellular | - | LYZL1 | -
arm_HMR_8571: (arm) | 2 H2O + maltononaose → pmet_HMR_8571 | extracellular | - | LYZL1 or AMY1B or AMY1C or AMY1A or AMY2B or AMY2A | -
HMR_8571No1: (No1) | 0.018519 prot_Q6UWQ5 + pmet_HMR_8571 → 2 glucose + maltoheptaose | extracellular | - | LYZL1 | -
arm_HMR_8573: (arm) | H2O + maltoheptaose → pmet_HMR_8573 | extracellular | - | LYZL1 or AMY1B or AMY1C or AMY1A or AMY2B or AMY2A | -
HMR_8573No1: (No1) | 0.018519 prot_Q6UWQ5 + pmet_HMR_8573 → glucose + maltohexaose | extracellular | - | LYZL1 | -
arm_HMR_8575: (arm) | H2O + maltohexaose → pmet_HMR_8575 | extracellular | - | LYZL1 or AMY1B or AMY1C or AMY1A or AMY2B or AMY2A | -
HMR_8575No1: (No1) | 0.018519 prot_Q6UWQ5 + pmet_HMR_8575 → glucose + maltopentaose | extracellular | - | LYZL1 | -
arm_HMR_8577: (arm) | H2O + maltopentaose → pmet_HMR_8577 | extracellular | - | LYZL1 or AMY1B or AMY1C or AMY1A or AMY2B or AMY2A | -
HMR_8577No1: (No1) | 0.018519 prot_Q6UWQ5 + pmet_HMR_8577 → glucose + maltotetraose | extracellular | - | LYZL1 | -
arm_HMR_8579: (arm) | H2O + maltotetraose → pmet_HMR_8579 | extracellular | - | LYZL1 or AMY1B or AMY1C or AMY1A or AMY2B or AMY2A | -
HMR_8579No1: (No1) | 0.018519 prot_Q6UWQ5 + pmet_HMR_8579 → glucose + maltotriose | extracellular | - | LYZL1 | -
arm_HMR_8581: (arm) | H2O + maltotriose → pmet_HMR_8581 | extracellular | - | LYZL1 or AMY1B or AMY1C or AMY1A or AMY2B or AMY2A | -
HMR_8581No1: (No1) | 0.018519 prot_Q6UWQ5 + pmet_HMR_8581 → glucose + maltose | extracellular | - | LYZL1 | -
arm_HMR_3989: (arm) | H2O + maltose → pmet_HMR_3989 | extracellular | - | CAPN3 or GAA or GANC or MGAM or ENSG00000282607 | -
HMR_3989No1: (No1) | pmet_HMR_3989 + 7.6313e-07 prot_P20807 → 2 glucose | extracellular | - | CAPN3 | -
HMR_3989No2: (No2) | pmet_HMR_3989 + 1.2626e-05 prot_P10253 → 2 glucose | extracellular | - | GAA | -
HMR_3989No3: (No3) | pmet_HMR_3989 + 1.2626e-05 prot_Q8TET4 → 2 glucose | extracellular | - | GANC | -
HMR_3989No4: (No4) | pmet_HMR_3989 + 5.3419e-06 prot_O43451 → 2 glucose | extracellular | - | MGAM | -
HMR_8581No2: (No2) | 0.00017361 prot_P04745 + pmet_HMR_8581 → glucose + maltose | extracellular | - | AMY1B | -
HMR_8581No3: (No3) | 0.00017361 prot_P19961 + pmet_HMR_8581 → glucose + maltose | extracellular | - | AMY1C | -
HMR_8581No4: (No4) | 0.00017361 prot_P04746 + pmet_HMR_8581 → glucose + maltose | extracellular | - | AMY1A | -
HMR_8579No2: (No2) | 6.2704e-07 prot_P04745 + pmet_HMR_8579 → glucose + maltotriose | extracellular | - | AMY1B | -
HMR_8579No3: (No3) | 6.2704e-07 prot_P19961 + pmet_HMR_8579 → glucose + maltotriose | extracellular | - | AMY1C | -
HMR_8579No4: (No4) | 6.2704e-07 prot_P04746 + pmet_HMR_8579 → glucose + maltotriose | extracellular | - | AMY1A | -
HMR_8577No2: (No2) | 2.9332e-06 prot_P04745 + pmet_HMR_8577 → glucose + maltotetraose | extracellular | - | AMY1B | -
HMR_8577No3: (No3) | 2.9332e-06 prot_P19961 + pmet_HMR_8577 → glucose + maltotetraose | extracellular | - | AMY1C | -
HMR_8577No4: (No4) | 2.9332e-06 prot_P04746 + pmet_HMR_8577 → glucose + maltotetraose | extracellular | - | AMY1A | -
HMR_8575No2: (No2) | 6.2704e-07 prot_P04745 + pmet_HMR_8575 → glucose + maltopentaose | extracellular | - | AMY1B | -
HMR_8575No3: (No3) | 6.2704e-07 prot_P19961 + pmet_HMR_8575 → glucose + maltopentaose | extracellular | - | AMY1C | -
HMR_8575No4: (No4) | 6.2704e-07 prot_P04746 + pmet_HMR_8575 → glucose + maltopentaose | extracellular | - | AMY1A | -
HMR_8573No2: (No2) | 2.6455e-06 prot_P04745 + pmet_HMR_8573 → glucose + maltohexaose | extracellular | - | AMY1B | -
HMR_8573No3: (No3) | 2.6455e-06 prot_P19961 + pmet_HMR_8573 → glucose + maltohexaose | extracellular | - | AMY1C | -
HMR_8573No4: (No4) | 2.6455e-06 prot_P04746 + pmet_HMR_8573 → glucose + maltohexaose | extracellular | - | AMY1A | -
HMR_8571No2: (No2) | 6.2704e-07 prot_P04745 + pmet_HMR_8571 → 2 glucose + maltoheptaose | extracellular | - | AMY1B | -
HMR_8571No3: (No3) | 6.2704e-07 prot_P19961 + pmet_HMR_8571 → 2 glucose + maltoheptaose | extracellular | - | AMY1C | -
HMR_8571No4: (No4) | 6.2704e-07 prot_P04746 + pmet_HMR_8571 → 2 glucose + maltoheptaose | extracellular | - | AMY1A | -
HMR_8569No2: (No2) | 6.2704e-07 prot_P04745 + pmet_HMR_8569 → glucose + maltononaose | extracellular | - | AMY1B | -
HMR_8569No3: (No3) | 6.2704e-07 prot_P19961 + pmet_HMR_8569 → glucose + maltononaose | extracellular | - | AMY1C | -
HMR_8569No4: (No4) | 6.2704e-07 prot_P04746 + pmet_HMR_8569 → glucose + maltononaose | extracellular | - | AMY1A | -
HMR_8592No1: (No1) | H2O [lysosome] + maltotriose [lysosome] + 1.0443e-05 prot_P10253 [extracellular] → glucose [lysosome] + maltose [lysosome] | several | - | GAA | -
HMR_8589No1: (No1) | H2O [lysosome] + maltose [lysosome] + 1.2626e-05 prot_P10253 [extracellular] → 2 glucose [lysosome] | several | - | GAA | -
HMR_8583No1: (No1) | 8 H2O + starch structure 1 + 3.4722e-06 prot_O43451 → 8 glucose + starch structure 2 | extracellular | - | MGAM | -
HMR_8584No1: (No1) | H2O + starch structure 2 + 2.0276e-06 prot_P14410 → glucose + maltose | extracellular | - | SI | -
arm_AMY2e: Alpha-Amylase, Extracellular (Glygn2 -> Glygn4) (arm) | 8 H2O + glycogenin G4G7 → pmet_AMY2e | extracellular | - | (SLC7A9 and SLC3A1) or SLC3A2 or AMY1B or AMY1C or AMY1A or AMY2B or AMY2A | -
AMY2eNo1: Alpha-Amylase, Extracellular (Glygn2 -> Glygn4) (No1) | pmet_AMY2e + 6.2704e-07 prot_P82251 + 6.2704e-07 prot_Q07837 → 8 glucose + Glycogen, Structure 4 (Glycogenin-1,6-{2[1,4-Glc], [1,4-Glc]}) | extracellular | - | SLC7A9 and SLC3A1 | -
O16G1eNo1: Oligo-1, 6-Glucosidase (Glygn4 -> Glygn5), Extracellular (No1) | H2O + Glycogen, Structure 4 (Glycogenin-1,6-{2[1,4-Glc], [1,4-Glc]}) + 2.0276e-06 prot_P14410 → glucose + Glycogen, Structure 5 (Glycogenin-2[1,4-Glc]) | extracellular | - | SI | -
GAMYeNo1: Glucoamylase, Extracellular (Glygn5 -> Malt) (No1) | H2O + Glycogen, Structure 5 (Glycogenin-2[1,4-Glc]) + 3.4722e-06 prot_O43451 → maltose + Tyr-194 Of Apo-Glycogenin Protein (Primer For Glycogen Synthesis) | extracellular | - | MGAM | -
AMY2eNo2: Alpha-Amylase, Extracellular (Glygn2 -> Glygn4) (No2) | pmet_AMY2e + 6.2704e-07 prot_P08195 → 8 glucose + Glycogen, Structure 4 (Glycogenin-1,6-{2[1,4-Glc], [1,4-Glc]}) | extracellular | - | SLC3A2 | -
AMY2eNo3: Alpha-Amylase, Extracellular (Glygn2 -> Glygn4) (No3) | 6.2704e-07 prot_P04745 + pmet_AMY2e → 8 glucose + Glycogen, Structure 4 (Glycogenin-1,6-{2[1,4-Glc], [1,4-Glc]}) | extracellular | - | AMY1B | -
AMY2eNo4: Alpha-Amylase, Extracellular (Glygn2 -> Glygn4) (No4) | 6.2704e-07 prot_P19961 + pmet_AMY2e → 8 glucose + Glycogen, Structure 4 (Glycogenin-1,6-{2[1,4-Glc], [1,4-Glc]}) | extracellular | - | AMY1C | -
AMY2eNo5: Alpha-Amylase, Extracellular (Glygn2 -> Glygn4) (No5) | 6.2704e-07 prot_P04746 + pmet_AMY2e → 8 glucose + Glycogen, Structure 4 (Glycogenin-1,6-{2[1,4-Glc], [1,4-Glc]}) | extracellular | - | AMY1A | -
arm_TREH: Alpha, Alpha-Trehalase (arm) | H2O + trehalose → pmet_TREH | cytosol | - | TREH or PGGHG | -
TREHNo1: Alpha, Alpha-Trehalase (No1) | 4.196e-07 prot_O43280 [extracellular] + pmet_TREH [cytosol] → 2 glucose [cytosol] | several | - | TREH | -
TREHNo2: Alpha, Alpha-Trehalase (No2) | 2.3624e-05 prot_Q32M88 [extracellular] + pmet_TREH [cytosol] → 2 glucose [cytosol] | several | - | PGGHG | -
arm_r0093: UDPglucose Pyrophosphohydrolase (arm) | H2O + UDP-glucose → pmet_r0093 | extracellular | - | ENPP3 or ENPP1 | -
r0093No1: UDPglucose Pyrophosphohydrolase (No1) | 9.8503e-07 prot_O14638 + pmet_r0093 → 2 H+ + UMP + glucose-1-phosphate | extracellular | - | ENPP3 | -
r0093No2: UDPglucose Pyrophosphohydrolase (No2) | 9.8503e-07 prot_P22413 + pmet_r0093 → 2 H+ + UMP + glucose-1-phosphate | extracellular | - | ENPP1 | -
arm_HMR_5395: (arm) | glycogenin + 8 UDP-glucose → pmet_HMR_5395 | cytosol | - | GYG2 or GYG1 | -
HMR_5395No1: (No1) | pmet_HMR_5395 [cytosol] + 0.12143 prot_O15488 [extracellular] → glycogenin G8 [cytosol] + 8 UDP [cytosol] | several | - | GYG2 | -
arm_HMR_5396: (arm) | glycogenin G8 + 3 UDP-glucose → pmet_HMR_5396 | cytosol | - | GYG2 or GYS1 or GYS2 or GYG1 | -
HMR_5396No1: (No1) | 0.045537 prot_O15488 [extracellular] + pmet_HMR_5396 [cytosol] → glycogenin G11 [cytosol] + 3 UDP [cytosol] | several | - | GYG2 | -
HMR_5397No1: (No1) | glycogenin G11 [cytosol] + 2.7778e-07 prot_Q04446 [extracellular] → glycogenin G4G7 [cytosol] | several | - | GBE1 | -
arm_HMR_5398: (arm) | glycogenin G4G7 + 3 Pi → pmet_HMR_5398 | cytosol | - | PYGM or PYGL or PYGB | -
HMR_5398No1: (No1) | pmet_HMR_5398 [cytosol] + 0.27778 prot_P11217 [extracellular] → 3 glucose-1-phosphate [cytosol] + glycogenin G4G4 [cytosol] | several | - | PYGM | -
HMR_8585No1: (No1) | 1,3-bisphospho-D-glycerate [cytosol] + glucose-1-phosphate [cytosol] + 2.3501e-07 prot_Q6PCE3 [extracellular] → 3-phospho-D-glycerate [cytosol] + glucose-1,6-bisphosphate [cytosol] | several | - | PGM2L1 | -
HMR_5399No1: (No1) | glycogenin G4G4 [cytosol] + 1.0808e-07 prot_P35573 [extracellular] → glycogenin G7G1 [cytosol] | several | - | AGL | -
HMR_5400No1: (No1) | glycogenin G7G1 [cytosol] + H2O [cytosol] + 1.0808e-07 prot_P35573 [extracellular] → glucose [cytosol] + glycogenin G7 [cytosol] | several | - | AGL | -
arm_HMR_5401: (arm) | glycogenin G7 + 7 Pi → pmet_HMR_5401 | cytosol | - | PYGM or PYGL or PYGB | -
HMR_5401No1: (No1) | 0.27778 prot_P11217 [extracellular] + pmet_HMR_5401 [cytosol] → 7 glucose-1-phosphate [cytosol] + glycogenin [cytosol] | several | - | PYGM | -
HMR_5401No2: (No2) | 0.27778 prot_P06737 [extracellular] + pmet_HMR_5401 [cytosol] → 7 glucose-1-phosphate [cytosol] + glycogenin [cytosol] | several | - | PYGL | -
HMR_5401No3: (No3) | 0.27778 prot_P11216 [extracellular] + pmet_HMR_5401 [cytosol] → 7 glucose-1-phosphate [cytosol] + glycogenin [cytosol] | several | - | PYGB | -
arm_GLPASE2: Glycogen Phosphorylase (Amyls -> Glc-D) (arm) | glycogenin G7 + 7 H2O → pmet_GLPASE2 | cytosol | - | PYGM or PYGL or PYGB | -
GLPASE2No1: Glycogen Phosphorylase (Amyls -> Glc-D) (No1) | 0.27778 prot_P11217 [extracellular] + pmet_GLPASE2 [cytosol] → 7 glucose [cytosol] + Tyr-194 Of Apo-Glycogenin Protein (Primer For Glycogen Synthesis) [cytosol] | several | - | PYGM | -
arm_GGNG: Glycogenin Self-Glucosylation (arm) | 8 UDP-glucose + Tyr-194 Of Apo-Glycogenin Protein (Primer For Glycogen Synthesis) → pmet_GGNG | cytosol | - | (GYG2 and GYS2) or (GYS2 and GYG1) or (GYS1 and GYG1) or (GYG2 and GYS1) | -
GGNGNo1: Glycogenin Self-Glucosylation (No1) | 0.12143 prot_O15488 [extracellular] + 0.12143 prot_P54840 [extracellular] + pmet_GGNG [cytosol] → glycogenin [cytosol] + 8 H+ [cytosol] + 8 UDP [cytosol] | several | - | GYG2 and GYS2 | -
GGNGNo2: Glycogenin Self-Glucosylation (No2) | 0.12143 prot_P46976 [extracellular] + 0.12143 prot_P54840 [extracellular] + pmet_GGNG [cytosol] → glycogenin [cytosol] + 8 H+ [cytosol] + 8 UDP [cytosol] | several | - | GYS2 and GYG1 | -
GGNGNo3: Glycogenin Self-Glucosylation (No3) | 0.12143 prot_P46976 [extracellular] + 0.12143 prot_P13807 [extracellular] + pmet_GGNG [cytosol] → glycogenin [cytosol] + 8 H+ [cytosol] + 8 UDP [cytosol] | several | - | GYS1 and GYG1 | -
GGNGNo4: Glycogenin Self-Glucosylation (No4) | 0.12143 prot_O15488 [extracellular] + 0.12143 prot_P13807 [extracellular] + pmet_GGNG [cytosol] → glycogenin [cytosol] + 8 H+ [cytosol] + 8 UDP [cytosol] | several | - | GYG2 and GYS1 | -
GLPASE2No2: Glycogen Phosphorylase (Amyls -> Glc-D) (No2) | 0.27778 prot_P06737 [extracellular] + pmet_GLPASE2 [cytosol] → 7 glucose [cytosol] + Tyr-194 Of Apo-Glycogenin Protein (Primer For Glycogen Synthesis) [cytosol] | several | - | PYGL | -
GLPASE2No3: Glycogen Phosphorylase (Amyls -> Glc-D) (No3) | 0.27778 prot_P11216 [extracellular] + pmet_GLPASE2 [cytosol] → 7 glucose [cytosol] + Tyr-194 Of Apo-Glycogenin Protein (Primer For Glycogen Synthesis) [cytosol] | several | - | PYGB | -
GLDBRANNo1: Glycogen Debranching Enzyme (No1) | glycogenin G4G4 [cytosol] + H2O [cytosol] + 1.0808e-07 prot_P35573 [extracellular] → glucose [cytosol] + glycogenin G7 [cytosol] | several | - | AGL | -
HMR_5398No2: (No2) | pmet_HMR_5398 [cytosol] + 0.27778 prot_P06737 [extracellular] → 3 glucose-1-phosphate [cytosol] + glycogenin G4G4 [cytosol] | several | - | PYGL | -
HMR_5398No3: (No3) | pmet_HMR_5398 [cytosol] + 0.27778 prot_P11216 [extracellular] → 3 glucose-1-phosphate [cytosol] + glycogenin G4G4 [cytosol] | several | - | PYGB | -
HMR_5396No2: (No2) | pmet_HMR_5396 [cytosol] + 1.0163e-06 prot_P13807 [extracellular] → glycogenin G11 [cytosol] + 3 UDP [cytosol] | several | - | GYS1 | -
HMR_5396No3: (No3) | pmet_HMR_5396 [cytosol] + 1.0163e-06 prot_P54840 [extracellular] → glycogenin G11 [cytosol] + 3 UDP [cytosol] | several | - | GYS2 | -
HMR_5396No4: (No4) | 0.045537 prot_P46976 [extracellular] + pmet_HMR_5396 [cytosol] → glycogenin G11 [cytosol] + 3 UDP [cytosol] | several | - | GYG1 | -
HMR_5395No2: (No2) | pmet_HMR_5395 [cytosol] + 0.12143 prot_P46976 [extracellular] → glycogenin G8 [cytosol] + 8 UDP [cytosol] | several | - | GYG1 | -

Genes: CAPN3, GAA, GANC, MGAM, ENSG00000282607, UGDH, TREH, PGGHG, GYG2, GYG1, GYS1, GYS2, PPP1R3C, PPP1R3B, ENSG00000285343, GBE1, PYGM, PYGL, PYGB, AGL, LYZL1, AMY1B, AMY1C, AMY1A, AMY2B, AMY2A, SI, PGM2L1, SLC7A9, SLC3A1, SLC3A2, ENPP3, ENPP1